One subsystem of 2014_08_21_two_models (marichards/methanococcus), a genome-scale metabolic model of an organism or community that the file does not name: 11 reactions and 9 genes.
The model file names no subsystems; reactions are grouped by the subsystem or pathway that their identifiers have in BiGG, VMH, KEGG or MetaCyc, so a group may be only a fragment of its pathway.

1. ATP:pantothenate 4'-phosphotransferase, EC 2.7.1.33
   ATP + PAN <=> ADP + 4-phosphopantothenate  (cytosol)
   Genes: mmp0398

2. phosphopantothenate-cysteine ligase, EC 6.3.2.5
   CTP + L-Cysteine + 4-phosphopantothenate => CMP + PPi + R-4'-Phosphopantothenoyl-L-cysteine  (cytosol)
   Genes: mmp0204 or mmp1606

3. N-[(R)-4'-Phosphopantothenoyl]-L-cysteine carboxy-lyase, EC 4.1.1.36
   H + R-4'-Phosphopantothenoyl-L-cysteine => CO2 + Phosphopantetheine  (cytosol)
   Genes: (mmp0204 or mmp1606) and (mmp0204 or mmp1606)

4. ATP:pantetheine-4'-phosphate adenylyltransferase, EC 2.7.7.3
   ATP + Phosphopantetheine <=> PPi + Dephospho-CoA  (cytosol)
   Genes: mmp1093

5. ATP:dephospho-CoA 3'-phosphotransferase, EC 2.7.1.24
   ATP + Dephospho-CoA => CoA + ADP  (cytosol)
   Genes: mmp1071 or mmp1282

6. (R)-4'-Phosphopantothenate:L-cysteine ligase, EC 6.3.2.5, 6.3.2.51
   ATP + L-Cysteine + 4-phosphopantothenate => PPi + R-4'-Phosphopantothenoyl-L-cysteine + AMP  (cytosol)
   Genes: mmp0204 or mmp1606

7. 2,3-Dihydroxy-3-methylbutanoate:NADP+ oxidoreductase (isomerizing), EC 1.1.1.86
   H + NADPH + ALCTT <=> NADP + 2_3-Dihydroxy-isovalerate  (cytosol)
   Genes: mmp0654

8. 2,3-Dihydroxy-3-methylbutanoate hydro-lyase, EC 4.2.1.9
   2_3-Dihydroxy-isovalerate => H2O + 3-Methyl-2-oxobutanoate  (cytosol)
   Genes: mmp0318

9. 5,10-Methylenetetrahydrofolate:3-methyl-2-oxobutanoate, EC 2.1.2.11
   H2O + 3-Methyl-2-oxobutanoate + 5-10-Methylenetetrahydrofolate => 2-Dehydropantoate + Tetrahydrofolate  (cytosol)

10. (R)-Pantoate:NADP+ 2-oxidoreductase, EC 1.1.1.169
   NADP + Pantoate <=> H + NADPH + 2-Dehydropantoate  (cytosol)
   Genes: mmp0672 or mmp0654

11. CoA:apo-[acyl-carrier-protein] pantetheinephosphotransferase, EC 2.7.8.-, 2.7.8.7
   CoA + apo-ACP => ACP + Adenosine_3-5-bisphosphate  (cytosol)

Genes: mmp1071, mmp1282, mmp0204, mmp1606, mmp0318, mmp0398, mmp0654, mmp1093, mmp0672

Subsystem: Pantothenate and CoA biosynthesis